Leucine Biosynthesis (SMP0395054)

Organism: Haemophilus sputorum CCUG 13788
Category: Metabolite Pathway / Metabolic
Propagated by homology from SMP0000831

Description:
Leucine biosynthesis involves a five-step conversion process starting with the valine precursor 2-keto-isovalerate interacting with acetyl-CoA and water through a 2-isopropylmalate synthase resulting in Coenzyme A, hydrogen Ion and 2-isopropylmalic acid. The latter compound reacts with isopropylmalate isomerase which dehydrates the compound resulting in a Isopropylmaleate. This compound reacts with water through a isopropylmalate isomerase resulting in 3-isopropylmalate. This compound interacts with a NAD-driven D-malate / 3-isopropylmalate dehydrogenase results in 2-isopropyl-3-oxosuccinate. This compound interacts spontaneously with hydrogen resulting in the release of carbon dioxide and ketoleucine. Ketoleucine interacts in a reversible reaction with L-glutamic acid through a branched-chain amino-acid aminotransferase resulting in Oxoglutaric acid and L-leucine. L-leucine can then be exported outside the cytoplasm through a transporter: L-amino acid efflux transporter. In the final step, ketoleucine can be catalyzed to form L-leucine by branched-chain amino-acid aminotransferase (IlvE) and tyrosine aminotransferase (TryB). L-Glutamic acid can also be transformed into oxoglutaric acid by these two enzymes. Tyrosine aminotransferase can be suppressed by lecuine, and inhibited by 2-keto-isovarlerate and its end product, tyrosine. 2-ketoisocaproate can not be introduced if 2-keto-isovarlerate inhibit TyrB and IlvE is absent.